One subsystem of AGORA2 Escherichia coli KTE196, a genome-scale metabolic model of Escherichia coli KTE196, version 2.01: 5 reactions and 7 genes.

reaction | equation | compartment | EC | gene rule | PMID
Propanoate:CoA ligase (AMP-forming) irreversible | ATP + proton + Propionate → Propinol adenylate + Diphosphate | cytosol | - | WP_001612181.1 or A153_RS20610 | -
Propinol Adenylate:Coa Ligase (AMP-Forming) Ec:6.2.1.17 Ec:6.2.1.1 | Propinol adenylate + Coenzyme A ⇌ AMP + proton + Propanoyl-CoA | cytosol | 6.2.1.17 | WP_001612181.1 or A153_RS20610 | -
ATP:(R)-Glycerate 3-Phosphotransferase Ec:2.7.1.31 | ATP + D-glycerate → 3-Phospho-D-glycerate + ADP + proton | cytosol | 2.7.1.31 | A153_RS16300 or (A153_RS10475 or WP_001302086.1 or A153_RS06645) | -
Isocitrate:NADP+ Oxidoreductase (Decarboxylating) Ec:1.1.1.42 | Isocitrate + Nicotinamide adenine dinucleotide phosphate ⇌ oxalatosuccinate(3-) + proton + Nicotinamide adenine dinucleotide phosphate - reduced | cytosol | 1.1.1.42 | A153_RS13410 | -
Oxalosuccinate:NADP+ Oxidoreductase (Decarboxylating) Ec:1.1.1.42 | oxalatosuccinate(3-) + proton → 2-Oxoglutarate + Carbon dioxide | cytosol | 1.1.1.42 | A153_RS13410 | -

Genes: A153_RS13410, WP_001612181.1, A153_RS20610, A153_RS16300, A153_RS10475, WP_001302086.1, A153_RS06645

Subsystem: Unassigned